AGORA 1.03 Prevotella bivia DSM 20514: genome-scale metabolic model of Prevotella bivia DSM 20514
AGORA reconstructs the metabolism of human gut microbes semi-automatically (Magnusdottir et al. 2017, PMID 27893703).

The model has 1039 reactions, 920 metabolites and 512 genes. Metabolites by compartment: cytosol 827, extracellular space 93.

Subsystems (reactions, genes):
- Fatty acid synthesis: 113, 6
- Exchange/demand reaction: 104, 102
- Transport, extracellular: 100, 26
- Glycerophospholipid metabolism: 98, 15
- Nucleotide interconversion: 69, 30
- Lipopolysaccharide biosynthesis: 30, 11
- Folate metabolism: 28, 22
- Glycolysis/gluconeogenesis: 26, 26
- Arginine and proline metabolism: 20, 9
- NAD metabolism: 20, 17
- Cell wall biosynthesis: 20, 15
- Methionine and cysteine metabolism: 19, 9
- Valine, leucine, and isoleucine metabolism: 18, 2
- Peptide metabolism: 18, 3
- Ubiquinone and other terpenoid-quinone biosynthesis: 18, 9
- Citric acid cycle: 16, 21
- Glycine, serine, alanine, and threonine metabolism: 15, 15
- Terpenoid backbone biosynthesis: 15, 10
- Vitamin B12 metabolism: 14, 5
- Vitamin B2 metabolism: 14, 16
- Pyrimidine synthesis: 14, 16
- Histidine metabolism: 13, 5
- Purine synthesis: 12, 11
- Pyrimidine catabolism: 12, 10
- Lysine metabolism: 11, 3
- Aminosugar metabolism: 11, 12
- Phenylalanine metabolism: 11, 10
- CoA synthesis: 10, 10
- Purine catabolism: 10, 10
- Pentose phosphate pathway: 10, 11
- Fructose and mannose metabolism: 10, 11
- Alanine and aspartate metabolism: 9, 8
- Reactions with no subsystem: 9, 24
- Urea cycle: 8, 2
- Pyruvate metabolism: 8, 7
- Thiamine metabolism: 8, 10
- Starch and sucrose metabolism: 8, 6
- Tryptophan metabolism: 8, 2
- Propanoate metabolism: 7, 7
- Glutamate metabolism: 7, 7
- Heme synthesis: 7, 2
- Pentose and glucuronate interconversions: 6, 6
- Vitamin B6 metabolism: 6, 6
- Galactose metabolism: 6, 5
- Nucleotide salvage pathway: 4, 3
- Cholesterol metabolism: 4, 3
- Fatty acid oxidation: 3, 4
- Sulfur metabolism: 3, 1
- Unassigned: 3, 2
- Ascorbate and aldarate metabolism: 2, 3
- Aminobenzoate degradation: 2, 3
- beta-Alanine metabolism: 2, 2
- Glutathione metabolism: 2, 4
- Nucleotide sugar metabolism: 2, 3
- tRNA Charging: 2, 1
- Miscellaneous: 2, 0
- Tyrosine metabolism: 2, 1
- Others: 2, 2
- ROS detoxification: 2, 3
- Biotin metabolism: 1, 1
- Butanoate metabolism: 1, 1
- Tetrahydrobiopterin metabolism: 1, 1
- Glyoxylate and dicarboxylate metabolism: 1, 2
- Oxidative phosphorylation: 1, 0
- Plant polysaccharide degradation: 1, 2

Biomass reaction biomass271: 0.0030965 10-Formyltetrahydrofolate + 0.0030965 2-Demethylmenaquinone 8 + 0.0030965 5-Methyltetrahydrofolate + 0.0030965 acyl carrier protein + 0.025011 Peptidoglycan polymer (n subunits) + 0.0030965 Adenosylcobalamin + 0.42793 L-alanine + 0.0030965 S-Adenosyl-L-methionine + 0.2467 L-argininium(1+) + 0.20083 L-asparagine + 0.20083 L-aspartate(1-) + 40.1102 ATP + 0.0030965 calcium(2+) + 0.0030965 Chloride + 0.010648 cardiolipin (tetraoctadecanoyl, n-C18:0) + 0.010648 cardiolipin (14-methyl-hexadecanoyl, anteiso-C17) + 0.010648 cardiolipin (15-methyl-hexadecanoyl, iso-C17) + 0.0030965 Coenzyme A + 0.0030965 Co2+ + 0.025011 core oligosaccharide lipid A + 0.084104 CTP + 0.0030965 Cu2+ + 0.076146 L-cysteine + 0.019272 dATP + 0.012773 dCTP + 0.012773 dGTP + DNA replication + 0.019272 dTTP + 0.0030965 Flavin adenine dinucleotide oxidized + 0.0030965 Fe2+ + 0.0030965 Fe3+ + 0.21909 L-glutamine + 0.21909 L-glutamate(1-) + 0.50987 Glycine + 0.0030965 Reduced glutathione + 0.13541 GTP + 35.5403 Water + 0.079264 L-histidine + 0.2418 L-isoleucine + 0.0030965 potassium + 0.37539 L-leucine + 0.28544 L-lysinium(1+) + 0.1278 L-methionine + 0.0030965 magnesium + 0.0030965 Mn2+ + 0.0030965 Menaquinone 8 + 0.0030965 Nicotinamide adenine dinucleotide + 0.0030965 Nicotinamide adenine dinucleotide phosphate + 0.010648 phosphatidylethanolamine (dioctadecanoyl, n-C18:0) + 0.010648 Phosphatidylethanolamine (14-methyl-hexadecanoyl, anteiso-C17) + 0.010648 Phosphatidylethanolamine (15-methyl-hexadecanoyl, iso-C17) + 0.010648 Phosphatidylglycerol (dioctadecanoyl, n-C18:0) + 0.010648 Phosphatidylglycerol (14-methyl-hexadecanoyl, anteiso-C17) + 0.010648 Phosphatidylglycerol (15-methyl-hexadecanoyl, iso-C17) + 0.15452 L-phenylalanine + 0.0030965 Protoheme + 0.18435 L-proline + Protein biosynthesis + 0.0030965 Putrescine + 0.0030965 Pyridoxal 5-phosphate + 0.0030965 Ubiquinone-8 + 0.0030965 Riboflavin + RNA transcription + 0.17946 L-serine + 0.0030965 Siroheme + 0.0030965 sulfate + 0.0030965 Spermidine + 0.0030965 5,6,7,8-Tetrahydrofolate + 0.0030965 Thiamine diphosphate + 0.21107 L-threonine + 0.047202 L-tryptophan + 0.12068 L-tyrosine + 0.025011 Undecaprenyl diphosphate + 0.090832 UTP + 0.35223 L-valine + 0.0030965 Zinc => 0.025011 Peptidoglycan polymer (n-1 subunits) + 40 ADP + 0.0030965 apoprotein + Produced biomass + 0.0030965 Cobinamide + 0.0030965 5,6-Dimethylbenzimidazole + 40 proton + 39.9969 hydrogenphosphate + 0.48461 Diphosphate